83558.19 (emmamglass/PATHGENN): Amino sugar and nucleotide sugar metabolism
Organism: Chlamydia pneumoniae
7 reactions and 6 genes.
The model file names no subsystems; reactions are grouped by the subsystem or pathway that their identifiers have in BiGG, VMH, KEGG or MetaCyc, so a group may be only a fragment of its pathway.
Gene identifiers with a prefix, such as hhd:HBHAL_2473, appear to be sequence matches in KEGG and can belong to other species.

1. chitobiose N-acetylglucosaminohydrolase (rxn15005_c), EC 3.2.1.52
   Chitobiose + H2O <=> 2 N-Acetyl-beta-D-glucosamine  (cytosol)
   Genes: hhd:HBHAL_2473

2. Phosphoglucosamine Mutase (rxn32450_c), EC 5.4.2.10
   D-Glucosamine phosphate <=> D-Glucosamine1-phosphate  (cytosol)
   Genes: cpn:CPn0967

3. Glucosamine-1-Phosphate N-Acetyltransferase (rxn30020_c), EC 2.3.1.157
   D-Glucosamine1-phosphate + Acetyl-CoA => CoA + H+ + N-Acetyl-D-glucosamine1-phosphate  (cytosol)
   Genes: deh:cbdbA499

4. Udp-N-Acetylglucosamine Diphosphorylase (rxn30068_c), EC 2.7.7.23
   N-Acetyl-D-glucosamine1-phosphate + UTP <=> UDP-N-acetylglucosamine + PPi  (cytosol)
   Genes: cpn:CPn0856 or deh:cbdbA499

5. Phosphoenolpyruvate:Udp-N-Acetyl-D-Glucosamine 1-Carboxyvinyl-Transferase (rxn00461_c), EC 2.5.1.7
   UDP-N-acetylglucosamine + Phosphoenolpyruvate => UDP-N-acetylglucosamine enolpyruvate + Phosphate  (cytosol)
   Genes: cpn:CPn0571

6. UDP-N-acetylmuramate:NADP+ oxidoreductase (rxn02285_c), EC 1.1.1.158, 1.3.1.98
   NADP + UDP-MurNAc <=> NADPH + H+ + UDP-N-acetylglucosamine enolpyruvate  (cytosol)
   Genes: cpn:CPn0988

7. UDP-N-acetylmuramate:NADP+ oxidoreductase (rxn02284_c), EC 1.1.1.158, 1.3.1.98
   UDP-MurNAc + NAD <=> NADH + H+ + UDP-N-acetylglucosamine enolpyruvate  (cytosol)
   Genes: cpn:CPn0988

Genes: cpn:CPn0856, deh:cbdbA499, cpn:CPn0571, hhd:HBHAL_2473, cpn:CPn0967, cpn:CPn0988